m9-EX_glc_e7.44-osmotic_stress_60minContext_Model (extrevaro/e-merlin): genome-scale metabolic model of Pseudomonas putida KT2440
File m9-EX_glc_e7.44-osmotic_stress_60minContext_Model.xml in the GitHub repository extrevaro/e-merlin.

The model has 1280 reactions, 2153 metabolites and 961 genes. Metabolites by compartment: cytosol 1339, periplasm 465, extracellular space 349.
The model file names no subsystems; reactions are grouped by the subsystem or pathway that their identifiers have in BiGG, VMH, KEGG or MetaCyc, so a group may be only a fragment of its pathway.

Subsystems (reactions, genes):
- Fatty Acid Metabolism: 126, 11
- Cofactor and Prosthetic Group Biosynthesis: 114, 117
- Transport, Inner Membrane: 96, 98
- Cell Envelope Biosynthesis: 80, 34
- Glycerophospholipid metabolism: 66, 17
- Membrane Lipid Metabolism: 42, 24
- Transport, Outer Membrane: 42, 13
- Alternate Carbon Metabolism: 39, 59
- Inorganic Ion Transport and Metabolism: 39, 77
- Nucleotide Salvage Pathway: 35, 35
- Transport, Outer Membrane Porin: 34, 9
- Alginate biosynthesis: 31, 11
- Arginine and proline metabolism: 26, 34
- PHAs Metabolism: 24, 2
- Exchange and demand reactions: 21, 0
- Purine and Pyrimidine Biosynthesis: 20, 19
- Alternate Carbon and Nitrogen source, Amines and Polyamines Metabolism: 18, 28
- Murein Recycling: 17, 11
- Iron uptake and metabolism: 17, 27
- Aromatic Compounds Degradation, B Ketoadipate pathway: 17, 16
- Transport, solvent extrusion: 16, 10
- Valine, leucine, and isoleucine metabolism: 16, 16
- Oxidative Phosphorylation: 14, 50
- Cell Envelope Biosynthesis, Lipid A Biosynthesis: 13, 14
- Cell Envelope Biosynthesis, LPS Biosynthesis: 13, 7
- Tyrosine, Tryptophan, and Phenylalanine Metabolism: 12, 16
- Phenylalanine, tyrosine and tryptophan biosynthesis: 12, 15
- Murein Biosynthesis: 12, 11
- Threonine and Lysine Metabolism: 11, 15
- Pentose phosphate pathway: 11, 12
- Histidine metabolism: 11, 13
- Cell Envelope Biosynthesis, O antigen Biosynthesis: 10, 13
- Citric Acid Cycle: 9, 17
- Glycolysis / Gluconeogenesis: 9, 15
- Lipopolysaccharide Biosynthesis / Recycling: 9, 8
- Starch and sucrose metabolism: 8, 6
- Alternate Carbon and Nitrogen source, D Amino acids Metabolism: 8, 3
- Methionine Metabolism: 7, 10
- tRNA charging: 7, 7
- Folate Metabolism: 7, 11
- Cofactor and Prosthetic Group Biosynthesis,  Pyrroloquinoline quinone biosynthesis: 6, 4
- Alanine and Aspartate Metabolism: 6, 10
- Heavy Metal Tolerance: 6, 10
- Glycine and Serine Metabolism: 6, 9
- Glutamate metabolism: 6, 6
- Fatty acid biosynthesis: 6, 1
- Cofactor and Prosthetic Group Biosynthesis, Queuosine biosynthesis: 6, 2
- Transport, ABC system: 5, 13
- Valine, leucine and isoleucine degradation: 5, 7
- Transport: 5, 13
- Alternate Carbon, Levulinate Metabolism: 5, 2
- Tyrosine metabolism: 4, 4
- Sulfur metabolism: 4, 5
- Lysine metabolism: 4, 7
- Aromatic Compounds Degradation, Nicotinic acid pathway: 4, 4
- Pyruvate metabolism: 3, 7
- Alternate Carbon and Nitrogen source, Ectoine Metabolism: 3, 5
- Reactions with no subsystem: 3, 5
- Cysteine Metabolism: 3, 6
- Pyrimidine catabolism: 3, 5
- Intracellular demand: 3, 0
- Cofactor and Prosthetic Group Biosynthesis, FeS clusters metabolism: 3, 5
- Anaplerotic Reactions: 3, 3
- Propanoate metabolism: 2, 2
- Biomass and maintenance functions: 2, 0
- ROS Detoxification: 2, 4
- Nitrogen metabolism: 2, 2
- Cell Envelope Biosynthesis, Cellulose Metabolism: 2, 4
- Folate biosynthesis: 2, 2
- Aromatic Compounds Degradation, Gallic acid Metabolism: 2, 2
- Glyoxylate and dicarboxylate metabolism: 2, 4
- Purine metabolism: 2, 3
- Phosphonate and phosphinate metabolism: 2, 2
- Inorganic polyphosphates metabolism: 2, 1
- Xenobiotic tolerance: 2, 7
- Alternate Carbon and Nitrogen source, Nucleotide Metabolism: 2, 3
- Cofactor and Prosthetic Group Biosynthesis, Terpenoid backbone biosynthesis: 2, 2
- Alternate Carbon: 2, 1
- Alternate Carbon, Ascorbate and Aldarate Metabolism: 2, 3
- Other Amino Acid Metabolism: 1, 1
- Formaldehyde Metabolism: 1, 1
- Methane metabolism: 1, 8
- Glycolysis: 1, 3
- Glutathione metabolism: 1, 3
- Butanoate metabolism: 1, 1
- Central Metabolism: 1, 2
- Aromatic Acid Breakdown: 1, 1
- Amino Acid Metabolism: 1, 1
- Energy Metabolism: 1, 3
- Nucleotides: 1, 2
- Aromatic Compound degradation: 1, 1
- Intracellular source/sink: 1, 0
- Nucleotide Metabolism: 1, 1
- Cofactor and Prosthetic Group Biosynthesis, Pantothenate and CoA Biosynthesis: 1, 1
- Fructose and mannose metabolism: 1, 2
- Purine metabolism (De novo): 1, 1
- Alternate Carbon, Butanediol Metabolism: 1, 4
- TCA cycle: 1, 1
- Redox Metabolism: 1, 2
- Biotin metabolism: 1, 1
- Glycine, serine and threonine metabolism: 1, 1
- Phenylalanine metabolism: 1, 3
- Fatty Acid Degradation: 1, 1
- Benzoate degradation: 1, 2
- Cofactor and Prosthetic Group Biosynthesis, Thiamine Metabolism: 1, 0
- Alternate Carbon and Nitrogen source, Hydroxy proline metabolism: 1, 1

Biomass reaction Biomass P putida KT2440  aa DNA RNA ATP murein FA ions soluble: 0.000223 10-Formyltetrahydrofolate [cytosol] + 0.000223 [4Fe-4S] iron-sulfur cluster [cytosol] + 0.000223 [2Fe-2S] iron-sulfur cluster [cytosol] + 0.000223 5-Methyltetrahydrofolate [cytosol] + 0.000279 Acetyl-CoA [cytosol] + 0.000223 Adenosylcobalamin [cytosol] + 0.598267 L-Alanine [cytosol] + 46.9189 ATP C10H12N5O13P3 [cytosol] + 0.000223 Chorismate [cytosol] + 0.000223 S-Adenosyl-L-methionine [cytosol] + 0.000223 Bis-molybdopterin guanine dinucleotide [cytosol] + 0.000223 Biotinyl 5 AMP C20H27N7O9PS [cytosol] + 0.004226 Chloride [cytosol] + 1.8e-05 Cardiolipin (tetratetradecanoyl, n-C14:0) [periplasm] + 0.000578 Cardiolipin (tetrahexadecanoyl, n-C16:0) [periplasm] + 0.002873 Cardiolipin (tetrahexadec-9-enoyl, n-C16:1) [periplasm] + 0.000192 Cardiolipin (tetraoctadecanoyl, n-C18:0) [periplasm] + 0.001309 Cardiolipin (tetraoctadec-11-enoyl, n-C18:1) [periplasm] + 0.354251 L-Arginine [cytosol] + 0.004226 Calcium [cytosol] + 0.158931 L-Asparagine [cytosol] + 0.000167 Coenzyme A [cytosol] + 0.002817 Co2+ [cytosol] + 0.284685 L-Aspartate [cytosol] + 0.00041 Cyclopropane phosphatidylethanolamine (dihexadec-9,10-cyclo-anoyl, n-C16:0 cyclo) [cytosol] + 0.000226 Cyclopropane phosphatidylglycerol (dihexadec-9,10-cyclo-anoyl, n-C16:0 cyclo) [cytosol] + 0.055652 L-Cysteine [cytosol] + 0.010804 DATP C10H12N5O12P3 [cytosol] + 0.159783 CTP C9H12N3O14P3 [cytosol] + 0.002817 Copper [cytosol] + 0.01721 DCTP C9H12N3O13P3 [cytosol] + 0.010854 DTTP C10H13N2O14P3 [cytosol] + 0.017423 DGTP C10H12N5O13P3 [cytosol] + 0.000223 Flavin adenine dinucleotide oxidized [cytosol] + 0.00634 Fe2+ [cytosol] + 0.00634 Iron (Fe3+) [cytosol] + 0.301809 L-Glutamate [cytosol] + 0.251507 L-Glutamine [cytosol] + 0.431309 Glycine [cytosol] + 0.158509 Potassium [cytosol] + 0.628769 L-Leucine [cytosol] + 0.000223 Reduced glutathione [cytosol] + 0.210704 GTP C10H12N5O14P3 [cytosol] + 0.000223 Lipoate (protein bound) [cytosol] + 41.3974 H2O [cytosol] + 3.1e-05 Malonyl CoA C24H33N7O19P3S [cytosol] + 0.008696 Lipopolysacharide LPS from P putida KT2440 [extracellular space] + 0.180336 L-Lysine [cytosol] + 0.000223 Heme O C49H56FeN4O5 [cytosol] + 0.122008 L-Methionine [cytosol] + 0.126289 L-Histidine [cytosol] + 0.007044 Magnesium [cytosol] + 0.002817 Nickel [cytosol] + 0.000223 5,10-Methylenetetrahydrofolate [cytosol] + 0.002817 Manganese [cytosol] + 0.002817 Molybdate [cytosol] + 0.000223 Molybdopterin guanine dinucleotide [cytosol] + 0.001979 Two linked disacharide tripeptide murein units (uncrosslinked, middle of chain) [periplasm] + 0.000326 Two disacharide linked murein units, tripeptide crosslinked tetrapeptide (A2pm->D-ala) (middle of chain) [periplasm] + 0.007917 Two linked disacharide tetrapeptide murein units (uncrosslinked, middle of chain) [periplasm] + 0.002941 Two disacharide linked murein units, tetrapeptide corsslinked tetrapeptide (A2pm->D-ala) (middle of chain) [periplasm] + 6.6e-05 Three disacharide linked murein units (tetrapeptide crosslinked tetrapeptide (A2pm->D-ala) & tetrapeptide corsslinked tetrapeptide (A2pm->D-ala)) (middle of chain) [periplasm] + 0.003522 Sodium [cytosol] + 0.001786 Nicotinamide adenine dinucleotide [cytosol] + 0.244551 L-Isoleucine [cytosol] + 4.4e-05 Nicotinamide adenine dinucleotide - reduced [cytosol] + 0.000111 Nicotinamide adenine dinucleotide phosphate [cytosol] + 0.000335 Nicotinamide adenine dinucleotide phosphate - reduced [cytosol] + 0.010567 Ammonium [cytosol] + 0.000251 Phosphatidylethanolamine (ditetradecanoyl, n-C14:0) [cytosol] + 0.007882 Phosphatidylethanolamine (dihexadecanoyl, n-C16:0) [cytosol] + 0.039155 Phosphatidylethanolamine (dihexadec-9enoyl, n-C16:1) [cytosol] + 0.002622 Phosphatidylethanolamine (dioctadecanoyl, n-C18:0) [cytosol] + 0.017845 Phosphatidylethanolamine (dioctadec-11-enoyl, n-C18:1) [cytosol] + 0.000138 Phosphatidylglycerol (ditetradecanoyl, n-C14:0) [cytosol] + 0.004354 Phosphatidylglycerol (dihexadecanoyl, n-C16:0) [cytosol] + 0.021632 Phosphatidylglycerol (dihexadec-9-enoyl, n-C16:1) [cytosol] + 0.001449 Phosphatidylglycerol (dioctadecanoyl, n-C18:0) [cytosol] + 0.000223 Reduced pyrroloquinoline-quinone [cytosol] + 0.009859 Phosphatidylglycerol (dioctadec-11-enoyl, n-C18:1) [cytosol] + 0.191038 L-Phenylalanine [cytosol] + 0.000223 Protoheme C34H30FeN4O4 [cytosol] + 0.26328 L-Proline [cytosol] + 0.003522 Sulfate [cytosol] + 0.03327 Putrescine [cytosol] + 9.8e-05 Succinyl-CoA [cytosol] + 0.000223 Pyridoxal 5'-phosphate [cytosol] + 0.000223 Pyoverdine P putida specific [extracellular space] + 0.077592 L-Tryptophan [cytosol] + 0.000223 Ubiquinol-8 [cytosol] + 0.000223 5,6,7,8-Tetrahydrofolate [cytosol] + 0.000223 Tetrahydromonapterin [cytosol] + 0.135921 L-Tyrosine [cytosol] + 0.000223 Thiamine diphosphate [cytosol] + 0.256324 L-Threonine [cytosol] + 0.000223 Riboflavin C17H20N4O6 [cytosol] + 5.5e-05 Undecaprenyl diphosphate [cytosol] + 0.301274 L-Serine [cytosol] + 0.000223 Siroheme C42H36FeN4O16 [cytosol] + 0.143215 UTP C9H11N2O15P3 [cytosol] + 0.389034 L-Valine [cytosol] + 0.002817 Zinc [cytosol] => 46.7502 ADP C10H12N5O10P2 [cytosol] + 46.7502 H+ [cytosol] + 46.7467 Phosphate [cytosol] + 0.73868 Diphosphate [cytosol]